# Glycine, serine and threonine metabolism - Aggregatibacter actinomycetemcomitans HK1651
KEGG pathway aah00260
Organism: Aggregatibacter actinomycetemcomitans HK1651 (Prokaryotes > Bacteria > other Gammaproteobacteria > Aggregatibacter)
Genes are placed on KEGG's reference pathway by orthology. The organism may not use every step.
Class: Metabolism > Amino acid metabolism

Threonine biosynthesis, aspartate => homoserine => threonine (module M00018, complete in this genome):
1. L-Aspartate => 4-Phospho-L-aspartate. ATP + L-Aspartate <=> ADP + 4-Phospho-L-aspartate (R00480, EC 2.7.2.4). Catalysed by bifunctional aspartokinase / homoserine dehydrogenase 1: CF65_02357.
2. 4-Phospho-L-aspartate => L-Aspartate 4-semialdehyde. L-Aspartate 4-semialdehyde + Orthophosphate + NADP+ <=> 4-Phospho-L-aspartate + NADPH + H+ (R02291, EC 1.2.1.11). Catalysed by aspartate-semialdehyde dehydrogenase: CF65_01215.
3. L-Aspartate 4-semialdehyde <=> L-Homoserine. L-Homoserine + NAD+ <=> L-Aspartate 4-semialdehyde + NADH + H+ (R01773, EC 1.1.1.3). Catalysed by bifunctional aspartokinase / homoserine dehydrogenase 1: CF65_02357. Alternatively: L-Homoserine + NADP+ <=> L-Aspartate 4-semialdehyde + NADPH + H+ (R01775, EC 1.1.1.3). Catalysed by bifunctional aspartokinase / homoserine dehydrogenase 1: CF65_02357.
4. L-Homoserine => O-Phospho-L-homoserine. ATP + L-Homoserine <=> ADP + O-Phospho-L-homoserine (R01771, EC 2.7.1.39). Catalysed by homoserine kinase: CF65_02358.
5. O-Phospho-L-homoserine => L-Threonine. O-Phospho-L-homoserine + H2O <=> L-Threonine + Orthophosphate (R01466, EC 4.2.3.1). Catalysed by threonine synthase: CF65_02360.

Serine biosynthesis, glycerate-3P => serine (module M00020, complete in this genome):
1. 3-Phospho-D-glycerate <=> 3-Phosphonooxypyruvate. 3-Phospho-D-glycerate + NAD+ <=> 3-Phosphonooxypyruvate + NADH + H+ (R01513, EC 1.1.1.95). Catalysed by D-3-phosphoglycerate dehydrogenase / 2-oxoglutarate reductase: CF65_02375.
2. 3-Phosphonooxypyruvate <=> O-Phospho-L-serine. O-Phospho-L-serine + 2-Oxoglutarate <=> 3-Phosphonooxypyruvate + L-Glutamate (R04173, EC 2.6.1.52). Catalysed by phosphoserine aminotransferase: CF65_02756.
3. O-Phospho-L-serine => L-Serine. O-Phospho-L-serine + H2O <=> L-Serine + Orthophosphate (R00582, EC 3.1.3.3). Catalysed by phosphoserine phosphatase: CF65_02939.

Further reactions:
- Glycine <=> L-Serine. 5,10-Methylenetetrahydrofolate + Glycine + H2O <=> Tetrahydrofolate + L-Serine (R00945, EC 2.1.2.1). Catalysed by glycine hydroxymethyltransferase: CF65_02810.
- L-Serine => Pyruvate. L-Serine <=> Pyruvate + Ammonia (R00220, EC 4.3.1.17). Catalysed by L-serine dehydratase: CF65_00093.
- Dihydrolipoylprotein => Lipoylprotein. Dihydrolipoylprotein + NAD+ <=> Lipoylprotein + NADH + H+ (R03815, EC 1.8.1.4). Catalysed by dihydrolipoyl dehydrogenase: CF65_01988.
- L-Allothreonine => L-2-Amino-3-oxobutanoic acid. L-Allothreonine + NADP+ <=> L-2-Amino-3-oxobutanoic acid + NADPH + H+ (R10851, EC 1.1.1.381). Catalysed by 3-hydroxy acid dehydrogenase / malonic semialdehyde reductase: CF65_02205.
- L-Serine <=> D-Serine (R00589, EC 5.1.1.10). Catalysed by amino-acid racemase: CF65_01171.
- L-Serine => Phosphatidylserine. CDP-diacylglycerol + L-Serine <=> CMP + Phosphatidylserine (R01800, EC 2.7.8.8). Catalysed by CDP-diacylglycerol---serine O-phosphatidyltransferase: CF65_01442.
- L-Serine => L-Tryptophan. L-Serine + Indoleglycerol phosphate <=> L-Tryptophan + D-Glyceraldehyde 3-phosphate + H2O (R02722, EC 4.2.1.20). Catalysed by tryptophan synthase alpha chain: CF65_02208; tryptophan synthase beta chain: CF65_02206.
- D-Glycerate <=> Hydroxypyruvate. D-Glycerate + NAD+ <=> Hydroxypyruvate + NADH + H+ (R01388, EC 1.1.1.29). Catalysed by glycerate dehydrogenase: CF65_01614.
- D-Glycerate => 2-Phospho-D-glycerate. D-Glycerate + ATP <=> 2-Phospho-D-glycerate + ADP (R08572, EC 2.7.1.165). Catalysed by glycerate 2-kinase: CF65_00142.
- 2-Phospho-D-glycerate <=> 3-Phospho-D-glycerate (R01518, EC 5.4.2.11). Catalysed by 2,3-bisphosphoglycerate-dependent phosphoglycerate mutase: CF65_00453.

Modules complete in this genome:
- Serine biosynthesis, glycerate-3P => serine (M00020)
- Threonine biosynthesis, aspartate => homoserine => threonine (M00018)
